One subsystem of 490.6 (emmamglass/PATHGENN), a genome-scale metabolic model of Neisseria sicca: 8 reactions and 14 genes.
The model file names no subsystems; reactions are grouped by the subsystem or pathway that their identifiers have in BiGG, VMH, KEGG or MetaCyc, so a group may be only a fragment of its pathway.
The model names genes by KEGG entries, such as mmq:MmarC5_1528. These are probably homologs, not this organism's own genes.

1. reduced ferredoxin:dinitrogen oxidoreductase (ATP-hydrolysing), EC 1.18.6.1
   N2 + 8 Reducedferredoxin + 16 H2O + 16 ATP <-> 8 Oxidizedferredoxin + H2 + 16 ADP + 16 Phosphate + 2 NH3 + 6 H+  (cytosol)
   Genes: mmq:MmarC5_1528

2. ethylnitronate:oxygen 2-oxidoreductase (nitrite-forming), EC 1.13.12.16
   Ethylnitronate + O2 + H+ + FMNH2 <-> H2O + FMN + Acetaldehyde + Nitrite  (cytosol)
   Genes: nsi:A6J88_03380 or nsi:A6J88_07880 or sgu:SGLAU_04610

3. Nitrite Reductase (No-Forming), EC 1.7.2.1
   Nitrite + Cytochrome c2+ + H+ <-> Cytochrome c3+ + NO + H2O  (cytosol)
   Genes: nwe:SAMEA3174300_1210 or put:PT7_3282 or nsi:A6J88_07705

4. ammonia:ferricytochrome-c oxidoreductase, EC 1.7.2.2
   2 H2O + NH3 + 6 Cytochrome c3+ <-> 7 H+ + Nitrite + 6 Cytochrome c2+  (cytosol)
   Genes: pala:CO695_09645

5. Nitric-Oxide:Oxidized Azurin Oxidoreductase, EC 1.7.2.1
   Oxidized azurin + H2O + NO <-> Reduced azurin + H+ + Nitrite  (cytosol)
   Genes: nwe:SAMEA3174300_1210 or put:PT7_3282 or nsi:A6J88_07705

6. ammonium-hydroxide:NADP+ oxidoreductase, EC 1.7.1.4
   3 NADH + 4 H+ + Nitrite -> NH4OH + H2O + 3 NAD  (cytosol)
   Genes: aprs:BI364_15200

7. ATP:carbamate phosphotransferase, EC 2.7.2.2
   Carbamate + ATP <-> ADP + Carbamoylphosphate  (cytosol)
   Genes: haxi:HAALTHF_04080n or nsi:A6J88_00470 or nsi:A6J88_04750 or nsi:A6J88_00500

8. Nitrile aminohydrolase, EC 3.5.5.1, 3.5.5.2, 3.5.5.5
   R-CN + 2 H2O <-> NH3 + Carboxylic acid  (cytosol)
   Genes: pse:NH8B_1273

Subsystem: Nitrogen metabolism